Cardiolipin Biosynthesis CL(22:5(7Z,10Z,13Z,16Z,19Z)/18:2(9Z,12Z)/20:3(11Z,14Z,17Z)/20:5(5Z,8Z,11Z,14Z,17Z)) (SMP0705629)

Organism: Rattus norvegicus
Category: Metabolite Pathway / Metabolic

Summary:
Cardiolipin (CL) is an important component of the inner mitochondrial membrane where it constitutes about 20% of the total lipid composition. It is essential for the optimal function of numerous enzymes that are involved in mitochondrial energy metabolism (Wikipedia). Cardiolipin biosynthesis occurs mainly in the mitochondria, but there also exists an alternative synthesis route for CDP-diacylglycerol that takes place in the endoplasmic reticulum. This second route may supplement this pathway. All membrane-localized enzymes are coloured dark green in the image. First, dihydroxyacetone phosphate (or glycerone phosphate) from glycolysis is used by the cytosolic enzyme glycerol-3-phosphate dehydrogenase [NAD(+)] to synthesize sn-glycerol 3-phosphate. Second, the mitochondrial outer membrane enzyme glycerol-3-phosphate acyltransferase esterifies an acyl-group to the sn-1 position of sn-glycerol 3-phosphate to form 1-acyl-sn-glycerol 3-phosphate (lysophosphatidic acid or LPA). Third, the enzyme 1-acyl-sn-glycerol-3-phosphate acyltransferase converts LPA into phosphatidic acid (PA or 1,2-diacyl-sn-glycerol 3-phosphate) by esterifying an acyl-group to the sn-2 position of the glycerol backbone. PA is then transferred to the inner mitochondrial membrane to continue cardiolipin synthesis. Fourth, magnesium-dependent phosphatidate cytidylyltransferase catalyzes the conversion of PA into CDP-diacylglycerol. Fifth, CDP-diacylglycerol--glycerol-3-phosphate 3-phosphatidyltransferase synthesizes phosphatidylglycerophosphate (PGP). Sixth, phosphatidylglycerophosphatase and protein-tyrosine phosphatase dephosphorylates PGP to form phosphatidylglycerol (PG). Last, cardiolipin synthase catalyzes the synthesis of cardiolipin by transferring a phosphatidyl group from a second CDP-diacylglycerol to PG. It requires a divalent metal cation cofactor.

References:
PMID 15057822, PMID 22673903, PMID 15489334, PMID 15632090